AGORA2 Enterococcus faecium Com15: Glycine, serine, alanine, and threonine metabolism
Organism: Enterococcus faecium Com15
10 reactions and 14 genes.

- L-Aspartate 4-semialdehyde + NADP+ + phosphate ⇌ 4-Phospho-L-aspartate + H+ + NADPH in the cytosol. aspartate-semialdehyde dehydrogenase (EC 1.2.1.11), encoded by 565663.4.13_2.peg.
- L-aspartate + ATP ⇌ 4-Phospho-L-aspartate + ADP in the cytosol. aspartate kinase (EC 2.7.2.4), encoded by 565663.4.14.peg.
- Choline + NAD+ → betaine aldehyde + H+ + NADH in the cytosol. choline dehydrogenase (EC 1.1.1.-, 1.1.1.1), encoded by EFWG_RS15140 or EFWG_RS13985 or WP_002315569.1.
- Hydrogen sulfide + L-serine → L-cysteine + H2O in the cytosol. L-Serine hydro-lyase (adding homocysteine), encoded by EFWG_RS05040.
- S-Aminomethyldihydrolipoylprotein + 5,6,7,8-Tetrahydrofolate → Dihydrolipolprotein + 5,10-Methylenetetrahydrofolate + Ammonium in the cytosol. glycine cleavage complex (EC 2.1.2.10), encoded by (unknown gene and EFWG_RS05495) or (EFWG_RS10285 or WP_002315157.1).
- Dihydrolipolprotein + NAD+ → H+ + Lipoylprotein + NADH in the cytosol. glycine-cleavage complex (EC 1.8.1.4), encoded by (unknown gene and EFWG_RS05495) or (EFWG_RS05495 and unknown genes.
- L-serine + 5,6,7,8-Tetrahydrofolate ⇌ Glycine + H2O + 5,10-Methylenetetrahydrofolate in the cytosol. Glycine Hydroxymethyltransferase, Reversible (EC 2.1.2.1), encoded by 565663.4.2048.peg.
- Acetyl-CoA + Glycine ⇌ L-2-amino-3-oxobutanoic acid + CoA in the cytosol. glycine C-acetyltransferase (EC 2.3.1.29), encoded by 565663.4.507_4.peg.
- 3-Phospho-D-glycerate + NAD+ ⇌ 3-phosphonatooxypyruvate(3-) + H+ + NADH in the cytosol. 3-Phospho-D-glycerateNAD+ 2-oxidoreductase (EC 1.1.1.95), encoded by 565663.4.1325.peg or 565663.4.2011.peg.
- NAD+ + L-threonine → L-2-amino-3-oxobutanoic acid + H+ + NADH in the cytosol. L-threonine dehydrogenase (EC 1.1.1.103), encoded by 565663.4.506.peg.

Genes: 565663.4.13_2.peg, 565663.4.14.peg, EFWG_RS15140, EFWG_RS13985, WP_002315569.1, EFWG_RS05040, EFWG_RS05495, EFWG_RS10285, WP_002315157.1, 565663.4.2048.peg, 565663.4.507_4.peg, 565663.4.1325.peg, 565663.4.2011.peg, 565663.4.506.peg